Glycerolipid metabolism in Macaca mulatta
Subsystem of Path2Models BMID000000140466, a genome-scale metabolic model of Macaca mulatta. It holds 18 reactions and 55 genes.
The model assigns no subsystems; reactions are grouped by the KEGG pathway of their KEGG reaction, so a group may be only a fragment of its pathway. Arrows are two-way because the pipeline did not curate directions.

1. ATP:(R)-glycerate 3-phosphotransferase (MNXR2756_i), EC 2.7.1.31
   H(+) + 3-phospho-D-glycerate + ADP ⇌ D-glycerate + ATP  (intracellular)
   Genes: GLYCTK
   KEGG R01514

2. D-Glyceraldehyde:NAD+ oxidoreductase (MNXR2740_i), EC 1.2.1.3
   H2O + D-glyceraldehyde + NAD(+) ⇌ 2 H(+) + NADH(2-) + D-glycerate  (intracellular)
   Genes: ALDH9A1 or ALDH7A1 or ALDH3A2 or ALDH2 or LOC716090 or ALDH1B1
   KEGG R01752

3. Glycerol:NAD+ oxidoreductase (MNXR641_i), EC 1.1.1.1, 1.1.1.2, 1.1.1.21, 1.1.1.6, 1.1.1.72
   H(+) + NADH(2-) + D-glyceraldehyde ⇌ NAD(+) + alditol  (intracellular)
   Genes: AKR1B1 or LOC713150 or LOC106996453
   KEGG R01036

4. 1-acylglycerol acylhydrolase (MNXR26352_i), EC 3.1.1.23, 3.1.1.79
   H2O + a monoacylglycerol ⇌ H(+) + fatty acid anion + alditol  (intracellular)
   Genes: 706494
   KEGG R01351, R07293

5. triacylglycerol acylhydrolase (MNXR32817_i), EC 3.1.1.3, 3.1.1.34, 3.1.1.79
   H2O + a triacylglycerol ⇌ H(+) + 1,2-diacyl-sn-glycerol + fatty acid anion  (intracellular)
   Genes: LIPF or LIPG or PNLIPRP3 or PNLIPRP1 or LIPC or PNLIP or PNLIPRP2 or PNPLA3 or CEL or DGAT2 or DGAT1 or MOGAT3
   KEGG R01369, R02250

6. acyl-CoA:1,2-diacyl-sn-glycerol O-acyltransferase (MNXR5828_i), EC 2.3.1.20
   CoA + a triacylglycerol ⇌ acyl-CoA + 1,2-diacyl-sn-glycerol  (intracellular)
   Genes: DGAT2 or DGAT1 or MOGAT3 or LIPF or LIPG or PNLIPRP3 or PNLIPRP1 or LIPC or PNLIP or PNLIPRP2 or PNPLA3 or CEL
   KEGG R02251

7. 1,2-diacyl-sn-glycerol 3-phosphate phosphohydrolase (MNXR4097_i), EC 3.1.3.4, 3.1.3.81
   1,2-diacyl-sn-glycerol + phosphate ⇌ a 1,2-diacylglycerol-3-phosphate + H2O  (intracellular)
   Genes: LPIN2 or LPIN3 or LPIN1 or PLPP3 or PLPP2 or DGKQ or DGKH or DGKG or DGKI or DGKA or DGKE or DGKZ or DGKD or DGKB
   KEGG R02239

8. acyl-CoA:1-acyl-sn-glycerol-3-phosphate 2-O-acyltransferase (MNXR7806_i), EC 2.3.1.51
   a 1,2-diacylglycerol-3-phosphate + CoA ⇌ 1-acyl-sn-glycerol 3-phosphate + acyl-CoA  (intracellular)
   Genes: MBOAT2 or AGPAT4 or LCLAT1 or MBOAT1 or AGPAT2 or AGPAT3 or AGPAT1
   KEGG R02241

9. ATP:acylglycerol 3-phosphotransferase (MNXR56149_i), EC 2.7.1.94
   H(+) + 1-acyl-sn-glycerol 3-phosphate + ADP ⇌ a monoacylglycerol + ATP  (intracellular)
   Genes: AGK
   KEGG R02757, R03754

10. 1,2-diacyl-sn-glycerol acylhydrolase (MNXR26420_i), EC 3.1.1.-, 3.1.1.3, 3.1.1.79
   H2O + 1,2-diacyl-sn-glycerol ⇌ H(+) + a monoacylglycerol + fatty acid anion  (intracellular)
   Genes: LIPF or LIPG or PNLIPRP3 or PNLIPRP1 or LIPC or PNLIP or PNLIPRP2 or PNPLA3 or CEL
   KEGG R02687, R05209

11. Glycerol acylhydrolase (MNXR14796_i), EC 3.1.1.34
   a triacylglycerol ⇌ fatty acid anion + alditol  (intracellular)
   Genes: LPL
   KEGG R01350

12. ATP:glycerol 3-phosphotransferase (MNXR2771_i), EC 2.7.1.30
   H(+) + sn-glycerol 3-phosphate(2-) + ADP ⇌ ATP + alditol  (intracellular)
   Genes: GK2 or GK3 or GK
   KEGG R00847

13. Glycerol:NADP+ oxidoreductase (MNXR642_i), EC 1.1.1.1, 1.1.1.2, 1.1.1.21, 1.1.1.72
   H(+) + D-glyceraldehyde + NADPH ⇌ NADP(+) + alditol  (intracellular)
   Genes: AKR1B1 or LOC713150 or LOC106996453 or AKR1A1
   KEGG R01041

14. sn-glycerol-3-phosphate phosphohydrolase (MNXR2452_i), EC 3.1.3.21
   H2O + sn-glycerol 3-phosphate(2-) ⇌ alditol + phosphate  (intracellular)
   Genes: GK2 or GK3 or GK
   KEGG R00841

15. acyl-CoA:sn-glycerol-3-phosphate 1-O-acyltransferase (MNXR6027_i), EC 2.3.1.15
   CoA + 1-acyl-sn-glycerol 3-phosphate ⇌ acyl-CoA + sn-glycerol 3-phosphate(2-)  (intracellular)
   Genes: GPAM or GPAT2 or GPAT4
   KEGG R00851

16. ATP:1,2-diacylglycerol 3-phosphotransferase (MNXR1417_i), EC 2.7.1.107
   H(+) + a 1,2-diacylglycerol-3-phosphate + ADP ⇌ ATP + 1,2-diacyl-sn-glycerol  (intracellular)
   Genes: DGKQ or DGKH or DGKG or DGKI or DGKA or DGKE or DGKZ or DGKD or DGKB or LPIN2 or LPIN3 or LPIN1 or PLPP3 or PLPP2
   KEGG R02240

17. ATP:glycerone phosphotransferase (MNXR1537_i), EC 2.7.1.29
   H(+) + ADP + glycerone phosphate ⇌ ATP + glycerone  (intracellular)
   Genes: TKFC
   KEGG R01011

18. Digalactosyl-diacylglycerol galactohydrolase (MNXR36039_i), EC 3.2.1.22
   3-[alpha-D-galactosyl-(1->6)-beta-D-galactosyl]-1,2-diacyl-sn-glycerol + H2O ⇌ D-galactopyranose + 1,2-diacyl-3-beta-D-galactosyl-sn-glycerol  (intracellular)
   Genes: GLA
   KEGG R04470